Amino Acid Metabolism in Lactiplantibacillus plantarum WCFS1
Subsystem of ref_model_for_SBML (Fxe/biomodels), a genome-scale metabolic model of Lactiplantibacillus plantarum WCFS1. It holds 45 reactions and 17 genes.

1. 3 methyl 2 oxobutanoate decarboxylase, EC 4.1.1.72
   3 Methyl 2 oxobutanoate + H → 2 methylpropanal + CO2  (cytosol)

2. 2 methylpropanal dehydrogenase acid forming
   2 methylpropanal + H2O + NAD+ ⇌ 2 methylpropanoic acid + 2 H + Nicotinamide adenine dinucleotide reduced  (cytosol)

3. 2 methylpropanol dehydrogenase
   2 methylpropanal + H + Nicotinamide adenine dinucleotide reduced ⇌ 2 methylpropanol + NAD+  (cytosol)

4. 3 methyl 2 oxopentanoate decarboxylase, EC 4.1.1.72
   S 3 Methyl 2 oxopentanoate + H → 2 Methylbutanal + CO2  (cytosol)

5. 2 methylbutanal dehydrogenase acid forming
   2 Methylbutanal + H2O + NAD+ ⇌ 2 methyl butanoic acid + 2 H + Nicotinamide adenine dinucleotide reduced  (cytosol)

6. 2 methylbutanol dehydrogenase
   2 Methylbutanal + H + Nicotinamide adenine dinucleotide reduced ⇌ 2 methylbutanol + NAD+  (cytosol)

7. 4 methyl 2 oxopentanoate decarboxylase, EC 4.1.1.1
   4 Methyl 2 oxopentanoate + H → 3 methylbutanal + CO2  (cytosol)

8. 3 methylbutanal dehydrogenase acid forming
   3 methylbutanal + H2O + NAD+ ⇌ 3 methylbutanoic acid + 2 H + Nicotinamide adenine dinucleotide reduced  (cytosol)

9. 3 methylbutanol dehydrogenase
   3 methylbutanal + H + Nicotinamide adenine dinucleotide reduced ⇌ 3 methylbutanol + NAD+  (cytosol)

10. acetyldiaminopimelate transaminase
   2 Oxoglutarate + N6 Acetyl LL 2 6 diaminoheptanedioate + H ⇌ N Acetyl L 2 amino 6 oxopimelate + L Glutamate  (cytosol)

11. L alanine transaminase, EC 2.6.1.2
   2 Oxoglutarate + L Alanine ⇌ L Glutamate + Pyruvate  (cytosol)

12. glutamyl tRNA Gln L glutamine amido ligase ADP forming
   ATP + L Glutamine + L Glutamyl tRNA Glu + H2O ⇌ ADP + L Glutaminyl tRNA Gln + L Glutamate + H + Phosphate  (cytosol)
   Genes: lp_1148 and lp_1149 and lp_1147

13. glutamate 5 kinase, EC 2.7.2.11
   ATP + L Glutamate → ADP + L Glutamate 5 phosphate  (cytosol)
   Genes: lp_0016

14. histidine transaminase, EC 2.6.1.38
   2 Oxoglutarate + L Histidine ⇌ L Glutamate + Imidazole pyruvate  (cytosol)

15. methionine transaminase
   2 Oxoglutarate + H + L Methionine ⇌ 4 Methylthio 2 oxobutanoate + L Glutamate  (cytosol)

16. 4 methylthio 2 oxobutyrate decarboxylase
   4 Methylthio 2 oxobutanoate → CO2 + Methional  (cytosol)

17. imidazole dehydrogenase
   H + Imidazole pyruvate + Nicotinamide adenine dinucleotide reduced ⇌ imidazole lactate + NAD+  (cytosol)

18. imidazole lactate transport H symport
   H [cytosol] + imidazole lactate [cytosol] ⇌ H [extra_organism] + imidazole lactate [extra_organism]

19. anthranilate synthase, EC 4.1.3.27
   Chorismate + L Glutamine → Anthranilate + L Glutamate + H + Pyruvate  (cytosol)
   Genes: lp_1652 and lp_1653

20. anthranilate phosphoribosyltransferase, EC 2.4.2.18
   Anthranilate + 5 Phospho alpha D ribose 1 diphosphate → Diphosphate + N 5 Phospho D ribosyl anthranilate  (cytosol)
   Genes: lp_1654

21. phosphoribosylanthranilate isomerase, EC 5.3.1.24
   N 5 Phospho D ribosyl anthranilate ⇌ 1 2 Carboxyphenylamino 1 deoxy D ribulose 5 phosphate  (cytosol)
   Genes: lp_1656

22. indole 3 glycerol phosphate synthase, EC 4.1.1.48
   1 2 Carboxyphenylamino 1 deoxy D ribulose 5 phosphate + H → C 3 Indolyl glycerol 3 phosphate + CO2 + H2O  (cytosol)
   Genes: lp_1655

23. chorismate mutase, EC 5.4.99.5
   Chorismate → Prephenate  (cytosol)
   Genes: lp_1085

24. 3 deoxy D arabino heptulosonate 7 phosphate synthetase, EC 4.1.2.15
   D Erythrose 4 phosphate + H2O + Phosphoenolpyruvate → 2 Dehydro 3 deoxy D arabino heptonate 7 phosphate + Phosphate  (cytosol)
   Genes: lp_1085

25. 3 dehydroquinate synthase, EC 4.2.3.4
   2 Dehydro 3 deoxy D arabino heptonate 7 phosphate → 3 Dehydroquinate + Phosphate  (cytosol)
   Genes: lp_1086

26. histidine decarboxylase, EC 4.1.1.22
   H + L Histidine → CO2 + Histamine  (cytosol)

27. histidehistamine antiporter
   L Histidine [cytosol] + Histamine [extra_organism] ⇌ Histamine [cytosol] + L Histidine [extra_organism]

28. hydroxyphenylpyruvate reductase, EC 1.1.1.237
   3 4 Hydroxyphenyl pyruvate + H + Nicotinamide adenine dinucleotide reduced ⇌ R 3 4 Hydroxyphenyl lactate + NAD+  (cytosol)

29. Imidazole glycerol 3 phosphate synthase, EC 2.4.2.-, 4.1.3.-, 4.3.2.
   L Glutamine + 5 5 phospho 1 deoxyribulos 1 ylamino methylideneamino 1 5 phosphoribosyl imidazole 4 carboxamide → 5 Amino 1 5 Phospho D ribosyl imidazole 4 carboxamide + D erythro 1 Imidazol 4 yl glycerol 3 phosphate + L Glutamate + 2 H  (cytosol)
   Genes: lp_2554 and lp_2557

30. imidazoleglycerol phosphate dehydratase, EC 4.2.1.19
   D erythro 1 Imidazol 4 yl glycerol 3 phosphate + H → H2O + 3 Imidazol 4 yl 2 oxopropyl phosphate  (cytosol)
   Genes: lp_2558

31. indolelactate dehydrogenase, EC 1.1.1.110
   2 H + Indolepyruvate + Nicotinamide adenine dinucleotide reduced ⇌ Indolelactate + NAD+  (cytosol)

32. indolelactate diffusion
   Indolelactate [cytosol] → Indolelactate [extra_organism]

33. O Acetyl L homoserine acetate lyase adding methanethiol, EC 4.2.99.10
   O Acetyl L homoserine + Hydrogen sulfide ⇌ Acetate + H + L Homocysteine  (cytosol)
   Genes: lp_2536

34. nh4 Dissociation
   Ammonium ⇌ H + Ammonia  (cytosol)

35. nh4 Dissociation extracellular
   Ammonium ⇌ H + Ammonia  (extra_organism)

36. 1 pyrroline 5 carboxylate dehydrogenase, EC 1.5.1.12
   1 Pyrroline 5 carboxylate + 2 H2O + NAD+ → L Glutamate + H + Nicotinamide adenine dinucleotide reduced  (cytosol)

37. phenyl lactate dehydrogenase
   H + Nicotinamide adenine dinucleotide reduced + Phenylpyruvate ⇌ NAD+ + Phenyl lactate  (cytosol)

38. phenyl lactate diffusion
   Phenyl lactate [cytosol] → Phenyl lactate [extra_organism]

39. Phenylpyruvate decarboxylase, EC 4.1.1.43
   H + Phenylpyruvate → CO2 + Phenylacetaldehyde  (cytosol)

40. phenylpyruvate oxidation chemical
   O2 + Phenylpyruvate → Benzaldehyde + H + Oxalate  (cytosol)

41. ribosylhomocysteinase, EC 3.2.1.148
   H2O + S Ribosyl L homocysteine → L Homocysteine + D Ribose  (cytosol) Closed in the default model.

42. shikimate kinase, EC 2.7.1.71
   ATP + Shikimate → ADP + H + Shikimate 5 phosphate  (cytosol)
   Genes: lp_2033

43. threonine synthase, EC 4.2.3.1
   H2O + O Phospho L homoserine → Phosphate + L Threonine  (cytosol)
   Genes: lp_2758

44. L threonine deaminase, EC 4.3.1.19
   L Threonine → 2 Oxobutanoate + Ammonium  (cytosol)

45. tyrosine phenol lyase, EC 4.1.99.2
   H2O + L Tyrosine → Ammonium + Phenol + Pyruvate  (cytosol)

Genes: lp_1654, lp_1652, lp_1653, lp_1085, lp_1086, lp_1148, lp_1149, lp_1147, lp_0016, lp_2554, lp_2557, lp_2558, lp_1655, lp_2536, lp_1656, lp_2033, lp_2758